Pathway: Metabolic pathways - Nematolebias whitei (Rio pearlfish) (part 11 of 14)
KEGG pathway nwh01100
Organism: Nematolebias whitei (Rio pearlfish) (Eukaryotes > Animals > Fishes > other Teleostei)
Projected from a reference pathway through KEGG orthologs, so not all of it need apply to this organism.

Further reactions:
- Sphingosine <=> Psychosine. Psychosine + H2O <=> D-Galactose + Sphingosine (R13179, EC 3.2.1.46). Catalysed by galactosylceramidase: galcb (119427773).
- N-Acylsphingosine <=> Glucosylceramide. Glucosylceramide + H2O <=> D-Glucose + N-Acylsphingosine (R01498, EC 3.2.1.45). Catalysed by glucosylceramidase: gba1 (119410017); non-lysosomal glucosylceramidase: gba2 (119414196).
- N-Acylsphingosine <=> Sphingomyelin. Sphingomyelin + H2O <=> N-Acylsphingosine + Choline phosphate (R02541, EC 3.1.4.12). Catalysed by sphingomyelin phosphodiesterase: smpd1 (119420014); sphingomyelin phosphodiesterase 2: smpd2b (119411877); sphingomyelin phosphodiesterase 3: smpd5 (119410092), smpd3 (119415516); sphingomyelin phosphodiesterase 4: smpd4 (119412693); ectonucleotide pyrophosphatase/phosphodiesterase family member 7: zgc:153896 (119409218), 119421306.
- N-Acylsphingosine <=> Galactosylceramide. Galactosylceramide + H2O <=> D-Galactose + N-Acylsphingosine (R03617, EC 3.2.1.46). Catalysed by galactosylceramidase: galcb.
- Galactosylceramide <=> GM4. Galactosylceramide + N-Acetylneuraminate <=> GM4 + H2O (R04018, EC 3.2.1.18). Catalysed by sialidase-1: neu1 (119425250); sialidase-2/3/4: neu4 (119411269), 119420312, 119424333.
- Galactosylceramide <=> Sulfatide. Sulfatide + H2O <=> Galactosylceramide + Sulfate (R04856, EC 3.1.6.8). Catalysed by arylsulfatase A: arsa (119415671).
- N-Acylsphingosine <=> Ceramide 1-phosphate. Ceramide 1-phosphate + H2O <=> N-Acylsphingosine + Orthophosphate (R06522, EC 3.1.3.4). Catalysed by phospholipid phosphatase: plpp3, 119407853, 119413278, 119414437, ppap2d, 119422771, plpp1a, plpp2a; sphingosine-1-phosphate phosphatase 1: 119418191, sgpp1b; sphingosine-1-phosphate phosphotase 2: 119429236, 119429238.
- N-Acylsphingosine <=> Sphingomyelin. N-Acylsphingosine + Phosphatidylcholine <=> Sphingomyelin + 1,2-Diacyl-sn-glycerol (R08969, EC 2.7.8.27). Catalysed by sphingomyelin synthase / ceramide phosphoethanolamine synthase / phosphatidylethanolamine phospholipase C: 119410334, 119419174, sgms2a (119422645).
- S-(Hydroxymethyl)glutathione <=> S-Formylglutathione. S-(Hydroxymethyl)glutathione + NAD+ <=> S-Formylglutathione + NADH + H+ (R06983, EC 1.1.1.284). Catalysed by S-(hydroxymethyl)glutathione dehydrogenase / alcohol dehydrogenase: 119408343, 119408736, 119427387, 119427418, 119427489, 119427501.
- S-Formylglutathione <=> Formate. S-Formylglutathione + H2O <=> Formate + Glutathione (R00527, EC 3.1.2.12). Catalysed by S-formylglutathione hydrolase: esd (119419326).
- (GlcNAc)2 (Man)5 (Asn)1 <=> (GlcNAc)3 (Man)5 (Asn)1. UDP-N-acetyl-D-glucosamine + G00012 <=> UDP + G00013 (R05983, EC 2.4.1.101). Catalysed by alpha-1,3-mannosyl-glycoprotein beta-1,2-N-acetylglucosaminyltransferase: mgat1a (119409833), mgat1b (119426141), 119429989.
- (GalNAc)2 (GlcA)1 (S)2 <=> DWA-2. G12336 + H2O <=> DWA-2 + N-Acetylgalactosamine 4-sulfate (R07825, EC 3.2.1.35). Catalysed by hyaluronoglucosaminidase: hyal2a, hyal2b, hyal1, hyal4, hyal6, spam1, si:dkey-72l14.3, hyal3.
- Molybdoenzyme molybdenum cofactor <=> Thio-molybdenum cofactor. Molybdoenzyme molybdenum cofactor + L-Cysteine + Reduced acceptor + H+ <=> Thio-molybdenum cofactor + L-Alanine + H2O + Acceptor (R11583, EC 2.8.1.9). Catalysed by molybdenum cofactor sulfurtransferase: mocos (119410849).
- Dopamine <=> 3,4-Dihydroxyphenylacetaldehyde. Dopamine + H2O + Oxygen <=> 3,4-Dihydroxyphenylacetaldehyde + Ammonia + Hydrogen peroxide (R04300, EC 1.4.3.4). Catalysed by monoamine oxidase: maoa, si:ch211-127i16.2.
- Dopamine <=> 3-Methoxytyramine. S-Adenosyl-L-methionine + Dopamine <=> S-Adenosyl-L-homocysteine + 3-Methoxytyramine (R04301, EC 2.1.1.6). Catalysed by catechol O-methyltransferase: tomt (119411107), comtb (119412302).
- 3-Methoxytyramine <=> 3-Methoxy-4-hydroxyphenylacetaldehyde. 3-Methoxytyramine + H2O + Oxygen <=> 3-Methoxy-4-hydroxyphenylacetaldehyde + Hydrogen peroxide + Ammonia (R04890, EC 1.4.3.4). Catalysed by monoamine oxidase: maoa, si:ch211-127i16.2.
- 3-Methoxy-4-hydroxyphenylacetaldehyde <=> Homovanillate. 3-Methoxy-4-hydroxyphenylacetaldehyde + NAD+ + H2O <=> Homovanillate + NADH + H+ (R04888, EC 1.2.1.5). Catalysed by aldehyde dehydrogenase (NAD(P)+): aldh3b4, aldh3b1.
- Homovanillate <=> 3,4-Dihydroxyphenylacetate. S-Adenosyl-L-methionine + 3,4-Dihydroxyphenylacetate <=> S-Adenosyl-L-homocysteine + Homovanillate (R03304, EC 2.1.1.6). Catalysed by catechol O-methyltransferase: tomt, comtb.
- 3-Methoxy-4-hydroxyphenylacetaldehyde <=> Homovanillate. 3-Methoxy-4-hydroxyphenylacetaldehyde + NADP+ + H2O <=> Homovanillate + NADPH + H+ (R04889, EC 1.2.1.5). Catalysed by aldehyde dehydrogenase (NAD(P)+): aldh3b4, aldh3b1.
- gamma-L-Glutamyl-L-cysteine <=> 5-Oxoproline + L-Cysteine (R02743, EC 4.3.2.9). Catalysed by gamma-glutamylcyclotransferase: ggcta (119425359).
- 5-Oxoproline <=> L-Glutamate. ATP + 5-Oxoproline + 2 H2O <=> ADP + Orthophosphate + L-Glutamate (R00251, EC 3.5.2.9). Catalysed by 5-oxoprolinase (ATP-hydrolysing): oplah (119426909).
- Propanoate <=> Propanoyl-CoA. ATP + Propanoate + CoA <=> AMP + Diphosphate + Propanoyl-CoA (R00925, EC 6.2.1.1, 6.2.1.17). Catalysed by acetyl-CoA synthetase: acss2l, acss2, 119418535, acss1; propionyl-CoA synthetase: acss3 (119428002).
- D-Tagatose 6-phosphate <=> D-Tagatose 1,6-bisphosphate. D-Tagatose 6-phosphate + ATP <=> D-Tagatose 1,6-bisphosphate + ADP (R03236, EC 2.7.1.11). Catalysed by 6-phosphofructokinase 1: pfkmb, 119415257, pfkma, pfkla.
- D-Tagatose 6-phosphate <=> D-Tagatose 1,6-bisphosphate. CTP + D-Tagatose 6-phosphate <=> CDP + D-Tagatose 1,6-bisphosphate (R03237, EC 2.7.1.11). Catalysed by 6-phosphofructokinase 1: pfkmb, 119415257, pfkma, pfkla.
- D-Tagatose 6-phosphate <=> D-Tagatose 1,6-bisphosphate. UTP + D-Tagatose 6-phosphate <=> UDP + D-Tagatose 1,6-bisphosphate (R03238, EC 2.7.1.11). Catalysed by 6-phosphofructokinase 1: pfkmb, 119415257, pfkma, pfkla.
- D-Tagatose 6-phosphate <=> D-Tagatose 1,6-bisphosphate. ITP + D-Tagatose 6-phosphate <=> IDP + D-Tagatose 1,6-bisphosphate (R03239, EC 2.7.1.11). Catalysed by 6-phosphofructokinase 1: pfkmb, 119415257, pfkma, pfkla.
- D-myo-Inositol 1,4,5-trisphosphate <=> 1D-myo-Inositol 1,4-bisphosphate. D-myo-Inositol 1,4,5-trisphosphate + H2O <=> 1D-myo-Inositol 1,4-bisphosphate + Orthophosphate (R03394, EC 3.1.3.56). Catalysed by inositol polyphosphate 5-phosphatase INPP5A: inpp5l; inositol polyphosphate 5-phosphatase INPP5J/K: inpp5ka, inpp5jb, inpp5kb, inpp5ja.
- 1D-myo-Inositol 1,4-bisphosphate <=> myo-Inositol 4-phosphate. 1D-myo-Inositol 1,4-bisphosphate + H2O <=> myo-Inositol 4-phosphate + Orthophosphate (R03393, EC 3.1.3.57). Catalysed by inositol polyphosphate 1-phosphatase: inpp1.
- myo-Inositol 4-phosphate <=> myo-Inositol. myo-Inositol 4-phosphate + H2O <=> myo-Inositol + Orthophosphate (R01186, EC 3.1.3.25). Catalysed by myo-inositol-1(or 4)-monophosphatase: 119414839, impa2.
- D-myo-Inositol 1,4,5-trisphosphate <=> 1D-myo-Inositol 1,3,4,5-tetrakisphosphate. 1D-myo-Inositol 1,3,4,5-tetrakisphosphate + H2O <=> D-myo-Inositol 1,4,5-trisphosphate + Orthophosphate (R03434, EC 3.1.3.62). Catalysed by multiple inositol-polyphosphate phosphatase / 2,3-bisphosphoglycerate 3-phosphatase: 119412970, minpp1b.
- 1D-myo-Inositol 1,3,4,5-tetrakisphosphate <=> 1D-myo-Inositol 1,3,4-trisphosphate. ATP + 1D-myo-Inositol 1,3,4-trisphosphate <=> ADP + 1D-myo-Inositol 1,3,4,5-tetrakisphosphate (R03428, EC 2.7.1.159). Catalysed by inositol-1,3,4-trisphosphate 5/6-kinase / inositol-tetrakisphosphate 1-kinase: itpk1b.
- D-myo-Inositol 1,4,5-trisphosphate <=> 1D-myo-Inositol 1,4,5,6-tetrakisphosphate. ATP + D-myo-Inositol 1,4,5-trisphosphate <=> ADP + 1D-myo-Inositol 1,4,5,6-tetrakisphosphate (R05800, EC 2.7.1.151). Catalysed by inositol-polyphosphate multikinase: ipmkb.
- 1D-myo-Inositol 1,4,5,6-tetrakisphosphate <=> 1D-myo-Inositol 1,3,4,5,6-pentakisphosphate. ATP + 1D-myo-Inositol 1,4,5,6-tetrakisphosphate <=> ADP + 1D-myo-Inositol 1,3,4,5,6-pentakisphosphate (R05801, EC 2.7.1.151). Catalysed by inositol-polyphosphate multikinase: ipmkb.
- Putrescine <=> 4-Aminobutyraldehyde. Putrescine + Oxygen + H2O <=> 4-Aminobutyraldehyde + Ammonia + Hydrogen peroxide (R01151, EC 1.4.3.22). Catalysed by diamine oxidase: aoc1.
- 4-Aminobutyraldehyde <=> 4-Aminobutanoate. 4-Aminobutyraldehyde + NADP+ + H2O <=> 4-Aminobutanoate + NADPH + H+ (R01986, EC 1.2.1.3). Catalysed by aldehyde dehydrogenase (NAD+): 119409582, 119411031, aldh3a2b, aldh16a1; aldehyde dehydrogenase family 9 member A1: aldh9a1b, 119430681; aldehyde dehydrogenase family 7 member A1: aldh7a1.
- 4-Aminobutyraldehyde <=> 4-Aminobutanoate. 4-Aminobutyraldehyde + NAD+ + H2O <=> 4-Aminobutanoate + NADH + H+ (R02549, EC 1.2.1.3). Catalysed by aldehyde dehydrogenase (NAD+): 119409582, 119411031, aldh3a2b, aldh16a1; aldehyde dehydrogenase family 9 member A1: aldh9a1b, 119430681; aldehyde dehydrogenase family 7 member A1: aldh7a1.
- Putrescine <=> N-Acetylputrescine. Acetyl-CoA + Putrescine <=> CoA + N-Acetylputrescine (R01154, EC 2.3.1.57). Catalysed by diamine N-acetyltransferase: 119416465, sat2b (119420152), 119420195, 119426621.
- Spermidine <=> Spermine. S-Adenosylmethioninamine + Spermidine <=> 5'-Methylthioadenosine + Spermine (R02869, EC 2.5.1.22). Catalysed by spermine synthase: sms (119420057).
- 5-Hydroxy-L-tryptophan <=> 5-Hydroxy-N-formylkynurenine. 5-Hydroxy-L-tryptophan + Oxygen <=> 5-Hydroxy-N-formylkynurenine (R02702, EC 1.13.11.52). Catalysed by indoleamine 2,3-dioxygenase: ido1, 119419086.
- 5-Hydroxy-N-formylkynurenine <=> 5-Hydroxykynurenine. 5-Hydroxy-N-formylkynurenine + H2O <=> 5-Hydroxykynurenine + Formate (R04911, EC 3.5.1.9). Catalysed by arylformamidase: afmid.
- L-Noradrenaline <=> 3,4-Dihydroxymandelaldehyde. L-Noradrenaline + H2O + Oxygen <=> 3,4-Dihydroxymandelaldehyde + Ammonia + Hydrogen peroxide (R02532, EC 1.4.3.4). Catalysed by monoamine oxidase: maoa, si:ch211-127i16.2.
- 3,4-Dihydroxymandelaldehyde <=> L-Adrenaline. L-Adrenaline + H2O + Oxygen <=> 3,4-Dihydroxymandelaldehyde + Methylamine + Hydrogen peroxide (R02919, EC 1.4.3.4). Catalysed by monoamine oxidase: maoa, si:ch211-127i16.2.
- L-Adrenaline <=> L-Metanephrine. S-Adenosyl-L-methionine + L-Adrenaline <=> S-Adenosyl-L-homocysteine + L-Metanephrine (R02920, EC 2.1.1.6). Catalysed by catechol O-methyltransferase: tomt, comtb.
- L-Metanephrine <=> 3-Methoxy-4-hydroxyphenylglycolaldehyde. L-Metanephrine + H2O + Oxygen <=> 3-Methoxy-4-hydroxyphenylglycolaldehyde + Hydrogen peroxide + Methylamine (R04894, EC 1.4.3.4). Catalysed by monoamine oxidase: maoa, si:ch211-127i16.2.
- 3-Methoxy-4-hydroxyphenylglycolaldehyde <=> 3-Methoxy-4-hydroxymandelate. 3-Methoxy-4-hydroxyphenylglycolaldehyde + NAD+ + H2O <=> 3-Methoxy-4-hydroxymandelate + NADH + H+ (R04891, EC 1.2.1.5). Catalysed by aldehyde dehydrogenase (NAD(P)+): aldh3b4, aldh3b1.
- 3-Methoxy-4-hydroxyphenylglycolaldehyde <=> 3-Methoxy-4-hydroxymandelate. 3-Methoxy-4-hydroxyphenylglycolaldehyde + NADP+ + H2O <=> 3-Methoxy-4-hydroxymandelate + NADPH + H+ (R04892, EC 1.2.1.5). Catalysed by aldehyde dehydrogenase (NAD(P)+): aldh3b4, aldh3b1.
- 3,4-Dihydroxymandelaldehyde <=> 3,4-Dihydroxyphenylethyleneglycol. 3,4-Dihydroxyphenylethyleneglycol + NAD+ <=> 3,4-Dihydroxymandelaldehyde + NADH + H+ (R04880, EC 1.1.1.1). Catalysed by S-(hydroxymethyl)glutathione dehydrogenase / alcohol dehydrogenase: 119408343, 119408736, 119427387, 119427418, 119427489, 119427501.
- 3,4-Dihydroxyphenylethyleneglycol <=> 3-Methoxy-4-hydroxyphenylethyleneglycol. S-Adenosyl-L-methionine + 3,4-Dihydroxyphenylethyleneglycol <=> S-Adenosyl-L-homocysteine + 3-Methoxy-4-hydroxyphenylethyleneglycol (R04881, EC 2.1.1.6). Catalysed by catechol O-methyltransferase: tomt, comtb.
- 3,4-Dihydroxymandelaldehyde <=> 3,4-Dihydroxymandelate. 3,4-Dihydroxymandelaldehyde + NAD+ + H2O <=> 3,4-Dihydroxymandelate + NADH + H+ (R04882, EC 1.2.1.5). Catalysed by aldehyde dehydrogenase (NAD(P)+): aldh3b4, aldh3b1.
- 3,4-Dihydroxymandelate <=> 3-Methoxy-4-hydroxymandelate. S-Adenosyl-L-methionine + 3,4-Dihydroxymandelate <=> S-Adenosyl-L-homocysteine + 3-Methoxy-4-hydroxymandelate (R04887, EC 2.1.1.6). Catalysed by catechol O-methyltransferase: tomt, comtb.
- 3,4-Dihydroxymandelaldehyde <=> 3,4-Dihydroxymandelate. 3,4-Dihydroxymandelaldehyde + NADP+ + H2O <=> 3,4-Dihydroxymandelate + NADPH + H+ (R04883, EC 1.2.1.5). Catalysed by aldehyde dehydrogenase (NAD(P)+): aldh3b4, aldh3b1.
- L-Noradrenaline <=> L-Normetanephrine. S-Adenosyl-L-methionine + L-Noradrenaline <=> S-Adenosyl-L-homocysteine + L-Normetanephrine (R02534, EC 2.1.1.6). Catalysed by catechol O-methyltransferase: tomt, comtb.
- L-Normetanephrine <=> 3-Methoxy-4-hydroxyphenylglycolaldehyde. L-Normetanephrine + H2O + Oxygen <=> 3-Methoxy-4-hydroxyphenylglycolaldehyde + Ammonia + Hydrogen peroxide (R04893, EC 1.4.3.4). Catalysed by monoamine oxidase: maoa, si:ch211-127i16.2.
- L-Glutamate 5-semialdehyde <=> L-Glutamate. L-Glutamate 5-semialdehyde + NAD+ + H2O <=> L-Glutamate + NADH + H+ (R00245, EC 1.2.1.88). Catalysed by 1-pyrroline-5-carboxylate dehydrogenase: aldh4a1.
- 3'-Phosphoadenylyl sulfate <=> Adenylyl sulfate. 3'-Phosphoadenylyl sulfate + H2O <=> Adenylyl sulfate + Orthophosphate (R00508, EC 3.1.3.7). Catalysed by 3'(2'), 5'-bisphosphate nucleotidase: bpnt1 (119418320); Golgi-resident PAP phosphatase: bpnt2 (119414459).
- D-Galactose <=> Galactitol. D-Galactose + NADH + H+ <=> Galactitol + NAD+ (R01093, EC 1.1.1.21). Catalysed by aldehyde reductase: 119428179.
- D-Galactose <=> Galactitol. D-Galactose + NADPH + H+ <=> Galactitol + NADP+ (R01095, EC 1.1.1.21). Catalysed by aldehyde reductase: 119428179.
- UDP-alpha-D-galactose <=> Lactose. UDP-alpha-D-galactose + D-Glucose <=> UDP + Lactose (R00503, EC 2.4.1.22). Catalysed by beta-1,4-galactosyltransferase 1: b4galt1l, 119426702; beta-1,4-galactosyltransferase 2: b4galt2.
- Lactose <=> alpha-D-Glucose + D-Galactose. Lactose + H2O <=> alpha-D-Glucose + D-Galactose (R01678, EC 3.2.1.108, 3.2.1.23). Catalysed by lactase-phlorizin hydrolase: 119418815; beta-galactosidase: 119407489.
- Raffinose <=> Sucrose. Raffinose + H2O <=> D-Galactose + Sucrose (R01103, EC 3.2.1.22). Catalysed by alpha-galactosidase: gla (119408854).
- Melibiose <=> D-Glucose. Melibiose + H2O <=> D-Galactose + D-Glucose (R01101, EC 3.2.1.22). Catalysed by alpha-galactosidase: gla.
- D-Gal alpha 1->6D-Gal alpha 1->6D-Glucose <=> D-Galactose. D-Gal alpha 1->6D-Gal alpha 1->6D-Glucose + H2O <=> D-Galactose + Melibiose (R05549, EC 3.2.1.22). Catalysed by alpha-galactosidase: gla.
- Raffinose <=> Stachyose. Stachyose + H2O <=> Raffinose + D-Galactose (R03634, EC 3.2.1.22). Catalysed by alpha-galactosidase: gla.
- 1-Alkyl-2-acylglycerol <=> 1-Alkyl-2-acylglycerophosphoethanolamine. CDP-ethanolamine + 1-Alkyl-2-acylglycerol <=> CMP + 1-Alkyl-2-acylglycerophosphoethanolamine (R06364, EC 2.7.8.1). Catalysed by ethanolaminephosphotransferase: selenoi; choline/ethanolamine phosphotransferase: cept1b.
- sn-Glycerol 3-phosphate <=> Glycerone phosphate. sn-Glycerol 3-phosphate + NAD+ <=> Glycerone phosphate + NADH + H+ (R00842, EC 1.1.1.8). Catalysed by glycerol-3-phosphate dehydrogenase (NAD+): 119411856, 119416808, 119428951.
- sn-Glycerol 3-phosphate <=> Glycerol. ATP + Glycerol <=> ADP + sn-Glycerol 3-phosphate (R00847, EC 2.7.1.30). Catalysed by glycerol kinase: 119419494, gk (119428857).
- sn-Glycerol 3-phosphate <=> Glycerone phosphate. sn-Glycerol 3-phosphate + FAD <=> Glycerone phosphate + FADH2 (R00848, EC 1.1.5.3). Catalysed by glycerol-3-phosphate dehydrogenase: gpd2 (119428851).
- Acylglycerone phosphate <=> O-Alkylglycerone phosphate. Acylglycerone phosphate + Long-chain alcohol <=> O-Alkylglycerone phosphate + Long-chain acid anion (R04311, EC 2.5.1.26). Catalysed by alkyldihydroxyacetonephosphate synthase: agps (119419629).
- 1-Alkyl-2-acetyl-sn-glycerol <=> 2-Acetyl-1-alkyl-sn-glycero-3-phosphocholine. CDP-choline + 1-Alkyl-2-acetyl-sn-glycerol <=> CMP + 2-Acetyl-1-alkyl-sn-glycero-3-phosphocholine (R04321, EC 2.7.8.2). Catalysed by diacylglycerol cholinephosphotransferase: chpt1; choline/ethanolamine phosphotransferase: cept1b.
- 2-Acetyl-1-alkyl-sn-glycero-3-phosphocholine <=> 1-Organyl-2-lyso-sn-glycero-3-phosphocholine. Acetyl-CoA + 1-Organyl-2-lyso-sn-glycero-3-phosphocholine <=> CoA + 2-Acetyl-1-alkyl-sn-glycero-3-phosphocholine (R03437, EC 2.3.1.67). Catalysed by lysophosphatidylcholine acyltransferase / lyso-PAF acetyltransferase: 119410169, lpcat1 (119425819); lysophospholipid acyltransferase: lpcat4 (119415561).
- 1-Organyl-2-lyso-sn-glycero-3-phosphocholine <=> 1-Radyl-2-acyl-sn-glycero-3-phosphocholine. Acyl-CoA + 1-Organyl-2-lyso-sn-glycero-3-phosphocholine <=> CoA + 1-Radyl-2-acyl-sn-glycero-3-phosphocholine (R03438, EC 2.3.1.23). Catalysed by lysophosphatidylcholine acyltransferase / lyso-PAF acetyltransferase: 119410169, lpcat1.
- 1-Organyl-2-lyso-sn-glycero-3-phosphocholine <=> 1-Radyl-2-acyl-sn-glycero-3-phosphocholine. 1-Radyl-2-acyl-sn-glycero-3-phosphocholine + H2O <=> 1-Organyl-2-lyso-sn-glycero-3-phosphocholine + Carboxylate (R07387, EC 3.1.1.4). Catalysed by secretory phospholipase A2: pla2g12b, 119413622, 119413659, 119414106, 119414107, pla2g12a, 119422708, 119424353, pla2g3; phospholipase B1, membrane-associated: plb1; cytosolic phospholipase A2: pla2g4ab; calcium-independent phospholipase A2: pla2g6; HRAS-like suppressor 3: 119408945, plaat1l.
- 2-Acetyl-1-alkyl-sn-glycero-3-phosphocholine <=> 1-Organyl-2-lyso-sn-glycero-3-phosphocholine. 2-Acetyl-1-alkyl-sn-glycero-3-phosphocholine + H2O <=> 1-Organyl-2-lyso-sn-glycero-3-phosphocholine + Acetate (R04452, EC 3.1.1.47). Catalysed by platelet-activating factor acetylhydrolase: pla2g7 (119418009); platelet-activating factor acetylhydrolase IB subunit alpha: 119410593, 119420510; platelet-activating factor acetylhydrolase IB subunit beta/gamma: pafah1b3 (119409960), pafah1b2 (119420661).
- 1,2-Diacyl-sn-glycerol <=> Phosphatidate. ATP + 1,2-Diacyl-sn-glycerol <=> ADP + Phosphatidate (R02240, EC 2.7.1.107). Catalysed by diacylglycerol kinase (ATP): 119408825, dgkb (119409613), 119411453, dgkab (119411973), dgkzb (119416112), dgkaa (119417465), dgkh (119419700), si:dkey-172j4.3 (119420955), dgke (119422703), dgki (119428290).
- N-Acetyl-D-glucosamine 6-phosphate <=> D-Glucosamine 6-phosphate. N-Acetyl-D-glucosamine 6-phosphate + H2O <=> D-Glucosamine 6-phosphate + Acetate (R02059, EC 3.5.1.25). Catalysed by N-acetylglucosamine-6-phosphate deacetylase: amdhd2 (119425562).
- cis-4-Hydroxy-D-proline <=> 1-Pyrroline-4-hydroxy-2-carboxylate. cis-4-Hydroxy-D-proline + Oxygen <=> 1-Pyrroline-4-hydroxy-2-carboxylate + Hydrogen peroxide (R04221, EC 1.4.3.3). Catalysed by D-amino-acid oxidase: 119413376.
- 3-(Methylthio)propanoate <=> 1,2-Dihydroxy-5-(methylthio)pent-1-en-3-one. 1,2-Dihydroxy-5-(methylthio)pent-1-en-3-one + Oxygen <=> 3-(Methylthio)propanoate + Formate + CO (R07363, EC 1.13.11.53). Catalysed by 1,2-dihydroxy-3-keto-5-methylthiopentene dioxygenase: adi1.
- Ethylene oxide <=> Ethylene glycol. Ethylene oxide + H2O <=> Ethylene glycol (R05842, EC 3.3.2.10). Catalysed by soluble epoxide hydrolase / lipid-phosphate phosphatase: ephx2 (119428662).
- Phytic acid <=> 1-Diphosinositol pentakisphosphate. ATP + Phytic acid <=> ADP + 1-Diphosinositol pentakisphosphate (R05799, EC 2.7.4.24). Catalysed by inositol-hexakisphosphate/diphosphoinositol-pentakisphosphate 1-kinase: ppip5k1b (119416086), ppip5k1a (119427126).
- 1-Diphosinositol pentakisphosphate <=> 1D-myo-Inositol 1,5-bis(diphosphate) 2,3,4,6-tetrakisphosphate. ATP + 1-Diphosinositol pentakisphosphate <=> ADP + 1D-myo-Inositol 1,5-bis(diphosphate) 2,3,4,6-tetrakisphosphate (R10548, EC 2.7.4.21). Catalysed by inositol-hexakisphosphate 5-kinase: 119411716, ip6k1 (119412017), ip6k2b (119412534).
- Phytic acid <=> 5-PP-InsP5. ATP + Phytic acid <=> ADP + 5-PP-InsP5 (R09087, EC 2.7.4.21). Catalysed by inositol-hexakisphosphate 5-kinase: 119411716, ip6k1, ip6k2b.
- 5-PP-InsP5 <=> 1D-myo-Inositol 1,5-bis(diphosphate) 2,3,4,6-tetrakisphosphate. ATP + 5-PP-InsP5 <=> ADP + 1D-myo-Inositol 1,5-bis(diphosphate) 2,3,4,6-tetrakisphosphate (R08964, EC 2.7.4.24). Catalysed by inositol-hexakisphosphate/diphosphoinositol-pentakisphosphate 1-kinase: ppip5k1b, ppip5k1a.
- Calcidiol <=> Secalciferol. Calcidiol + 2 Reduced adrenal ferredoxin + 2 H+ + Oxygen <=> Secalciferol + 2 Oxidized adrenal ferredoxin + H2O (R09516, EC 1.14.15.16). Catalysed by vitamin D3 24-hydroxylase: cyp24a1 (119411875).
- Calcitriol <=> Calcitetrol. Calcitriol + 2 Reduced adrenal ferredoxin + 2 H+ + Oxygen <=> Calcitetrol + 2 Oxidized adrenal ferredoxin + H2O (R09515, EC 1.14.15.16). Catalysed by vitamin D3 24-hydroxylase: cyp24a1.
- 1-Acylglycerol <=> 1-Acyl-sn-glycerol 3-phosphate. ATP + 1-Acylglycerol <=> ADP + 1-Acyl-sn-glycerol 3-phosphate (R02757, EC 2.7.1.94). Catalysed by acylglycerol kinase: agk (119415623).
- 1-Acylglycerol <=> 1,2-Diacyl-sn-glycerol. Acyl-CoA + 1-Acylglycerol <=> CoA + 1,2-Diacyl-sn-glycerol (R03755, EC 2.3.1.22). Catalysed by 2-acylglycerol O-acyltransferase 2: mogat3a (119410378), mogat2 (119420716).
- 1-Acylglycerol <=> 1,2-Diacyl-sn-glycerol. 2,3-Dehydroacyl-CoA + 1-Acylglycerol <=> CoA + 1,2-Diacyl-sn-glycerol (R03756, EC 2.3.1.22). Catalysed by 2-acylglycerol O-acyltransferase 2: mogat3a, mogat2.
- Lactosylceramide <=> Globotriaosylceramide. H2O + Globotriaosylceramide <=> D-Galactose + Lactosylceramide (R05961, EC 3.2.1.22). Catalysed by alpha-galactosidase: gla.
- Globotriaosylceramide <=> Globoside. H2O + Globoside <=> N-Acetyl-D-galactosamine + Globotriaosylceramide (R05963, EC 3.2.1.52). Catalysed by hexosaminidase: hexa, 119424982.
- Galactosylgloboside <=> Monosialylgalactosylgloboside. CMP-N-acetylneuraminate + Galactosylgloboside <=> CMP + Monosialylgalactosylgloboside (R05967, EC 2.4.3.2). Catalysed by beta-galactoside alpha-2,3-sialyltransferase (sialyltransferase 4A): 119426129; beta-galactoside alpha-2,3-sialyltransferase (sialyltransferase 4B): st3gal2.
- Monosialylgalactosylgloboside <=> V3(NeuAc)2-Gb5Cer. Monosialylgalactosylgloboside + CMP-N-acetylneuraminate <=> V3(NeuAc)2-Gb5Cer + CMP (R13175, EC 2.4.3.8). Catalysed by alpha-N-acetylneuraminate alpha-2,8-sialyltransferase (sialyltransferase 8A): st8sia1.
- Lactosylceramide <=> iGb3-Cer. UDP-D-galactose + Lactosylceramide <=> UDP + iGb3-Cer (R11320, EC 2.4.1.87). Catalysed by alpha-1,3-galactosyltransferase 2: 119412395, 119412396, 119412397, 119426969.
- GM3 <=> GM2. UDP-N-acetyl-D-galactosamine + GM3 <=> UDP + GM2 (R05939, EC 2.4.1.92). Catalysed by (N-Acetylneuraminyl)-galactosylglucosylceramide N-acetylgalactosaminyltransferase: b4galnt1b (119412559), b4galnt1a (119416969).
- GM2 <=> GM1. UDP-D-galactose + GM2 <=> UDP + GM1 (R05941, EC 2.4.1.62). Catalysed by ganglioside galactosyltransferase: b3galt4 (119416772).
- GM1 <=> GD1a. CMP-N-acetylneuraminate + GM1 <=> CMP + GD1a (R05942, EC 2.4.3.2). Catalysed by beta-galactoside alpha-2,3-sialyltransferase (sialyltransferase 4A): 119426129; beta-galactoside alpha-2,3-sialyltransferase (sialyltransferase 4B): st3gal2.
- GD1a <=> GT1a. CMP-N-acetylneuraminate + GD1a <=> CMP + GT1a (R05943, EC 2.4.3.-). Catalysed by alpha-N-acetyl-neuraminate alpha-2,8-sialyltransferase (sialyltransferase 8E): 119429440.
- GM2 <=> GM1. GM1 + H2O <=> GM2 + D-Galactose (R06010, EC 3.2.1.23). Catalysed by beta-galactosidase: 119407489.
- GM3 <=> GM2. GM2 + H2O <=> GM3 + N-Acetyl-D-galactosamine (R06004, EC 3.2.1.52). Catalysed by hexosaminidase: hexa, 119424982.
- GD3 <=> GD2. UDP-N-acetyl-D-galactosamine + GD3 <=> UDP + GD2 (R05946, EC 2.4.1.92). Catalysed by (N-Acetylneuraminyl)-galactosylglucosylceramide N-acetylgalactosaminyltransferase: b4galnt1b, b4galnt1a.
- GD2 <=> GD1b. UDP-D-galactose + GD2 <=> UDP + GD1b (R05948, EC 2.4.1.62). Catalysed by ganglioside galactosyltransferase: b3galt4.
- GD1b <=> GT1b. CMP-N-acetylneuraminate + GD1b <=> CMP + GT1b (R05949, EC 2.4.3.2). Catalysed by beta-galactoside alpha-2,3-sialyltransferase (sialyltransferase 4A): 119426129; beta-galactoside alpha-2,3-sialyltransferase (sialyltransferase 4B): st3gal2.
- GT1b <=> GQ1b. CMP-N-acetylneuraminate + GT1b <=> CMP + GQ1b (R05950, EC 2.4.99.-). Catalysed by alpha-N-acetyl-neuraminate alpha-2,8-sialyltransferase (sialyltransferase 8E): 119429440.
- GT3 <=> GT2. UDP-N-acetyl-D-galactosamine + GT3 <=> UDP + GT2 (R05952, EC 2.4.1.92). Catalysed by (N-Acetylneuraminyl)-galactosylglucosylceramide N-acetylgalactosaminyltransferase: b4galnt1b, b4galnt1a.
- GT2 <=> GT1c. UDP-D-galactose + GT2 <=> UDP + GT1c (R05953, EC 2.4.1.62). Catalysed by ganglioside galactosyltransferase: b3galt4.
- Choline phosphate <=> Choline. Choline phosphate + H2O <=> Choline + Orthophosphate (R06871, EC 3.1.3.75). Catalysed by phosphoethanolamine/phosphocholine phosphatase: phospho1 (119421887), 119423658.
- Phosphatidylethanolamine <=> Phosphatidate. Phosphatidylethanolamine + H2O <=> Ethanolamine + Phosphatidate (R02051, EC 3.1.4.4). Catalysed by phospholipase D1/2: 119420161, 119420298, pld1b; phospholipase D3/4: pld3, 119427122.
- Phosphatidylethanolamine <=> Phosphatidylserine. Phosphatidylethanolamine + L-Serine <=> Phosphatidylserine + Ethanolamine (R07376, EC 2.7.8.29). Catalysed by phosphatidylserine synthase 2: ptdss2 (119416532).
- CDP-diacylglycerol <=> Phosphatidylglycerophosphate. CDP-diacylglycerol + sn-Glycerol 3-phosphate <=> CMP + Phosphatidylglycerophosphate (R01801, EC 2.7.8.5). Catalysed by CDP-diacylglycerol---glycerol-3-phosphate 3-phosphatidyltransferase: 119423532.
- CDP-diacylglycerol + Phosphatidylglycerol <=> Cardiolipin. Phosphatidylglycerol + CDP-diacylglycerol <=> Cardiolipin + CMP (R02030, EC 2.7.8.41). Catalysed by cardiolipin synthase (CMP-forming): crls1 (119420038).
- D-Glucose 6-phosphate <=> D-Glucose. ATP + D-Glucose <=> ADP + D-Glucose 6-phosphate (R00299, EC 2.7.1.1, 2.7.1.2). Catalysed by hexokinase: 119414075, 119420390, 119422610, 119423193, 119425956; glucokinase: gck.
- D-Glucose 6-phosphate <=> D-Glucose. D-Glucose 6-phosphate + H2O <=> D-Glucose + Orthophosphate (R00303, EC 3.1.3.9). Catalysed by glucose-6-phosphatase: 119419131, g6pc3, g6pc1a.2, g6pc1a.1.
- D-Glucose 6-phosphate <=> D-Fructose 6-phosphate (R00771, EC 5.3.1.9). Catalysed by glucose-6-phosphate isomerase: 119416119, gpib.
- D-Glucose 6-phosphate <=> 1D-myo-Inositol 3-phosphate (R07324, EC 5.5.1.4). Catalysed by myo-inositol-1-phosphate synthase: 119427007.
- D-Ornithine <=> 5-Amino-2-oxopentanoic acid. D-Ornithine + H2O + Oxygen <=> 5-Amino-2-oxopentanoic acid + Ammonia + Hydrogen peroxide (R02457, EC 1.4.3.3). Catalysed by D-amino-acid oxidase: 119413376.
- Lactosylceramide <=> Glucosylceramide. Lactosylceramide + H2O <=> Glucosylceramide + D-Galactose (R03355, EC 3.2.1.23). Catalysed by beta-galactosidase: 119407489.
- Lactosylceramide <=> GA2. UDP-N-acetyl-D-galactosamine + Lactosylceramide <=> UDP + GA2 (R05938, EC 2.4.1.92). Catalysed by (N-Acetylneuraminyl)-galactosylglucosylceramide N-acetylgalactosaminyltransferase: b4galnt1b, b4galnt1a.
- GA2 <=> Asialo-GM1. UDP-D-galactose + GA2 <=> UDP + Asialo-GM1 (R05956, EC 2.4.1.62). Catalysed by ganglioside galactosyltransferase: b3galt4.
- Asialo-GM1 <=> GM1b. CMP-N-acetylneuraminate + Asialo-GM1 <=> CMP + GM1b (R05957, EC 2.4.3.2). Catalysed by beta-galactoside alpha-2,3-sialyltransferase (sialyltransferase 4A): 119426129; beta-galactoside alpha-2,3-sialyltransferase (sialyltransferase 4B): st3gal2.
- GM1b <=> GD1c. CMP-N-acetylneuraminate + GM1b <=> CMP + GD1c (R05958). Catalysed by alpha-N-acetyl-neuraminate alpha-2,8-sialyltransferase (sialyltransferase 8E): 119429440.
